One subsystem of C_ramosum (cdanielmachado/carveme_paper), a genome-scale metabolic model of an organism or community that the file does not name: 4 reactions and 4 genes.
The model file names no subsystems; reactions are grouped by the subsystem or pathway that their identifiers have in BiGG, VMH, KEGG or MetaCyc, so a group may be only a fragment of its pathway.

- H+ + D-Lactaldehyde + NADH <=> (R)-Propane-1,2-diol + NAD+ in the cytosol. Lacaldehyde reductase (R-propane-1,2-diol forming) (EC 1.1.1.77), encoded by EDS19937_1.
- Dihydroxyacetone phosphate => Methylglyoxal + Phosphate in the cytosol. Methylglyoxal synthase (EC 4.2.3.3), encoded by EDS20029_1 (can also be spontaneous).
- Reduced glutathione + Methylglyoxal => (R)-S-Lactoylglutathione in the cytosol. Lactoylglutathione lyase (EC 4.4.1.5), encoded by EDS19283_1.
- H2O + (R)-S-Lactoylglutathione => Reduced glutathione + H+ + D-Lactate in the cytosol. Hydroxyacylglutathione hydrolase (EC 3.1.2.6), encoded by EDS17685_1.

Genes: EDS17685_1, EDS19937_1, EDS19283_1, EDS20029_1

Subsystem: Methylglyoxal Metabolism